Lipopolysaccharide biosynthesis in Escherichia coli B354
Subsystem of AGORA2 Escherichia coli B354, a genome-scale metabolic model of Escherichia coli B354, version 2.01. It holds 30 reactions and 29 genes.

- D-Arabinose 5-phosphate + Water + Phosphoenolpyruvate <-> 3-Deoxy-D-manno-octulosonate 8-phosphate + hydrogenphosphate in the cytosol. 3-deoxy-D-manno-octulosonic-acid 8-phosphate synthease, reversible (EC 2.5.1.55), encoded by ECEG_RS14175. MetaNetX MNXR3176.
- Water + 3-Deoxy-D-manno-octulosonate 8-phosphate -> 3-Deoxy-D-manno-2-octulosonate + hydrogenphosphate in the cytosol. 3-deoxy-manno-octulosonate-8-phosphatase (EC 3.1.3.45), encoded by ECEG_RS03990 or WP_000030001.1. MetaNetX MNXR3175.
- CTP + 3-Deoxy-D-manno-2-octulosonate -> CMP-3-deoxy-D-manno-octulosonate + Diphosphate in the cytosol. 3-deoxy-manno-octulosonate cytidylyltransferase (EC 2.7.7.38), encoded by (WP_000011622.1 or ECEG_RS15605) or (ECEG_RS19295 or ECEG_RS13470 or WP_000922437.1). MetaNetX MNXR69298.
- CMP-3-deoxy-D-manno-octulosonate + KDO-lipid IV(A) <-> CMP + proton + KDO(2)-lipid IV(A) in the cytosol. 3-deoxy-D-manno-octulosonic acid transferase (EC 2.4.99.13), no gene assigned. MetaNetX MNXR3620.
- Dodecanoyl-ACP (n-C12:0ACP) + KDO(2)-lipid IV(A) -> acyl carrier protein + KDO(2)-lipid IV(A) with laurate in the cytosol. Endotoxin Synthesis (lauroyl transferase) (EC 2.3.1.-), encoded by ECEG_RS08545 or ECEG_RS11500 or ECEG_RS14980. MetaNetX MNXR37169.
- KDO(2)-lipid IV(A) with laurate + Myristoyl-ACP (n-C14:0ACP) -> acyl carrier protein + KDO(2)-lipid (A) in the cytosol. Endotoxin Synthesis (myristoyl transferase) (EC 2.3.1.-), no gene assigned. MetaNetX MNXR26675.
- ADP-L-glycero-D-manno-heptose + KDO(2)-lipid (A) -> ADP + proton + heptosyl-kdo2-lipidA in the cytosol. heptosyltransferase I (LPS core synthesis) (EC 2.4.1.-), encoded by ECEG_RS01905. MetaNetX MNXR2941.
- ADP-L-glycero-D-manno-heptose + heptosyl-kdo2-lipidA -> ADP + proton + heptosyl-heptosyl-kdo2-lipidA in the cytosol. heptosyltransferase II (LPS core synthesis) (EC 2.4.1.-), encoded by ECEG_RS01910. MetaNetX MNXR2942.
- ATP + heptosyl-heptosyl-kdo2-lipidA -> ADP + proton + phospho-heptosyl-heptosyl-kdo2-lipidA in the cytosol. LPS heptose kinase I (LPS core synthesis) (EC 2.7.1.166), encoded by ECEG_RS01870. MetaNetX MNXR69227.
- ADP-L-glycero-D-manno-heptose + phospho-heptosyl-heptosyl-kdo2-lipidA -> ADP + proton + heptosyl-phospho-heptosyl-heptosyl-kdo2-lipidA in the cytosol. heptosyltransferase III (LPS core synthesis) (EC 2.4.1.-), encoded by ECEG_RS01860. MetaNetX MNXR83108.
- ATP + heptosyl-phospho-heptosyl-heptosyl-kdo2-lipidA -> ADP + proton + phospho-heptosyl-phospho-heptosyl-heptosyl-kdo2-lipidA in the cytosol. LPS heptose kinase II (LPS core synthesis) (EC 2.7.1.167), encoded by ECEG_RS01885. MetaNetX MNXR69228.
- CMP-3-deoxy-D-manno-octulosonate + phospho-heptosyl-phospho-heptosyl-heptosyl-kdo2-lipidA -> CMP + proton + kdo-phospho-heptosyl-phospho-heptosyl-heptosyl-kdo2-lipidA in the cytosol. 3-deoxy-D-manno-octulosonic acid transferase III (LPS core biosynthesis) (EC 2.4.99.12), no gene assigned. MetaNetX MNXR69478.
- dTDP-L-rhamnose + kdo-phospho-heptosyl-phospho-heptosyl-heptosyl-kdo2-lipidA -> dTDP + proton + inner core oligosaccharide lipid A (E coli) in the cytosol. rhamnosyltransferase I (LPS core biosynthesis) (EC 2.4.1.-), no gene assigned. MetaNetX MNXR94267.
- inner core oligosaccharide lipid A (E coli) + UDPglucose -> glucosyl-inner core oligosaccharide lipid A + proton + UDP in the cytosol. glucosyltransferase I (LPS core synthesis) (EC 2.4.1.-), encoded by ECEG_RS01865. MetaNetX MNXR94192.
- glucosyl-inner core oligosaccharide lipid A + UDPglucose -> galactosyl-glucosyl-inner core oligosaccharide lipid A + proton + UDP in the cytosol. galactosyltransferase I (LPS core synthesis) (EC 2.4.1.-), no gene assigned. MetaNetX MNXR69104.
- galactosyl-glucosyl-inner core oligosaccharide lipid A + UDPglucose -> glucosyl-galactosyl-glucosyl-inner core oligosaccharide lipid A + proton + UDP in the cytosol. glucosyltransferase II (LPS core synthesis) (EC 2.4.1.-), no gene assigned. MetaNetX MNXR69158.
- glucosyl-galactosyl-glucosyl-inner core oligosaccharide lipid A + UDPglucose -> glucosyl-glucosyl-galactosyl-glucosyl-inner core oligosaccharide lipid A + proton + UDP in the cytosol. glucosyltransferase III (LPS core synthesis) (EC 2.4.1.-), encoded by ECEG_RS01890. MetaNetX MNXR69159.
- ADP-L-glycero-D-manno-heptose + glucosyl-glucosyl-galactosyl-glucosyl-inner core oligosaccharide lipid A -> ADP + core oligosaccharide lipid A + proton in the cytosol. heptosyltransferase IV (LPS core synthesis) (EC 2.4.1.56), no gene assigned. MetaNetX MNXR83109.
- CMP-3-deoxy-D-manno-octulosonate + 2,3,23-Tetrakis(beta-hydroxymyristoyl)-D-glucosaminyl-1,6-beta-D-glucosamine 1,4-bisphosphate -> CMP + proton + KDO-lipid IV(A) in the cytosol. 3-deoxy-D-manno-octulosonic acid transferase (EC 2.4.99.12), no gene assigned. MetaNetX MNXR3619.
- Sedoheptulose 7-phosphate <-> D-Glycero-D-manno-heptose 7-phosphate in the cytosol. sedoheptulose 7-phosphate isomerase (reversible) (EC 5.3.1.-), no gene assigned. MetaNetX MNXR19002.
- ATP + D-Glycero-D-manno-heptose 7-phosphate -> ADP + D-Glycero-D-manno-heptose 1,7-bisphosphate + proton in the cytosol. D-glycero-D-manno-heptose 7-phosphate kinase (EC 2.7.1.167, 2.7.7.70), no gene assigned. MetaNetX MNXR58824.
- D-Glycero-D-manno-heptose 1,7-bisphosphate + Water -> D-Glycero-D-manno-heptose 1-phosphate + hydrogenphosphate in the cytosol. D-glycero-D-manno-heptose 1,7-bisphosphate phosphatase (EC 3.1.3.82, 3.1.3.83), encoded by ECEG_RS19165 or WP_001308716.1. MetaNetX MNXR2786.
- ATP + D-Glycero-D-manno-heptose 1-phosphate + proton -> ADP-D-glycero-D-manno-heptose + Diphosphate in the cytosol. D-glycero-D-manno-hepose 1-phosphate adenyltransferase (EC 2.7.1.167, 2.7.7.70), no gene assigned. MetaNetX MNXR74523.
- ADP-D-glycero-D-manno-heptose -> ADP-L-glycero-D-manno-heptose in the cytosol. ADP-D-glycero-D-manno-heptose epimerase (EC 5.1.3.20), encoded by ECEG_RS01915. MetaNetX MNXR74422.
- dTDP-4-dehydro-6-deoxy-L-mannose(2-) + proton + Nicotinamide adenine dinucleotide phosphate - reduced <-> dTDP-L-rhamnose + Nicotinamide adenine dinucleotide phosphate in the cytosol. dTDP-4-dehydrorhamnose reductase, reversible (EC 1.1.1.133), no gene assigned. MetaNetX MNXR69950.
- Water + UDP-3-O-(3-hydroxytetradecanoyl)-N-acetylglucosamine -> Acetate + UDP-3-O-(3-hydroxytetradecanoyl)-D-glucosamine in the cytosol. UDP-3-O-acetylglucosamine deacetylase (EC 3.5.1.108), encoded by ECEG_RS19675 or WP_000595482.1. MetaNetX MNXR56025.
- (R)-3-Hydroxytetradecanoyl-[acyl-carrier protein] + UDP-3-O-(3-hydroxytetradecanoyl)-D-glucosamine -> acyl carrier protein + proton + UDP-2,3-bis(3-hydroxytetradecanoyl)glucosamine in the cytosol. UDP-3-O-(3-hydroxymyristoyl)glucosamine acyltransferase (EC 2.3.1.191), encoded by ECEG_RS19275. MetaNetX MNXR38093.
- 2,3-Bis(3-hydroxytetradecanoyl)-beta-D-glucosaminyl 1-phosphate + UDP-2,3-bis(3-hydroxytetradecanoyl)glucosamine -> proton + Lipid A Disaccharide + UDP in the cytosol. Lipid A disaccaride synthase (EC 2.4.1.182), encoded by WP_000139687.1 or ECEG_RS19260. MetaNetX MNXR55674.
- ATP + Lipid A Disaccharide -> ADP + proton + 2,3,23-Tetrakis(beta-hydroxymyristoyl)-D-glucosaminyl-1,6-beta-D-glucosamine 1,4-bisphosphate in the cytosol. Tetraacyldisaccharide 4kinase (EC 2.7.1.130), encoded by WP_000570526.1 or ECEG_RS15620. MetaNetX MNXR5010.
- Water + UDP-2,3-bis(3-hydroxytetradecanoyl)glucosamine -> 2 proton + 2,3-Bis(3-hydroxytetradecanoyl)-beta-D-glucosaminyl 1-phosphate + UMP in the cytosol. UDP-sugar hydrolase (EC 3.6.1.45), encoded by ECEG_RS17360. MetaNetX MNXR5314.